A KEGG organism pathway
Organism: Bifidobacterium animalis subsp. lactis CNCM I-2494 (Prokaryotes > Bacteria > Actinomycetota > Bifidobacterium)
Projected from a reference pathway through KEGG orthologs, so not all of it need apply to this organism.
Only part of this genome's gene assignments is listed here.

## Reaction sequence 1 (genes listed for only part of it)
(1) Phosphoenolpyruvate + D-Erythrose 4-phosphate => 2-Dehydro-3-deoxy-D-arabino-heptonate 7-phosphate. Phosphoenolpyruvate + D-Erythrose 4-phosphate + H2O <=> 2-Dehydro-3-deoxy-D-arabino-heptonate 7-phosphate + Orthophosphate (R01826, EC 2.5.1.54). Catalysed by 3-deoxy-7-phosphoheptulonate synthase: BALAC2494_00791, BALAC2494_00793.
(2) 2-Dehydro-3-deoxy-D-arabino-heptonate 7-phosphate => 3-Dehydroquinate. 2-Dehydro-3-deoxy-D-arabino-heptonate 7-phosphate <=> 3-Dehydroquinate + Orthophosphate (R03083, EC 4.2.3.4). Catalysed by shikimate kinase / 3-dehydroquinate synthase: BALAC2494_01134.
(3) 3-Dehydroquinate <=> 3-Dehydroshikimate. 3-Dehydroquinate <=> 3-Dehydroshikimate + H2O (R03084, EC 4.2.1.10). Catalysed by 3-dehydroquinate dehydratase II: BALAC2494_01135.
(4) 3-Dehydroshikimate <=> Shikimate. Reaction R02413.
(5) Shikimate => Shikimate 3-phosphate. ATP + Shikimate <=> ADP + Shikimate 3-phosphate (R02412, EC 2.7.1.71). Catalysed by shikimate kinase / 3-dehydroquinate synthase: BALAC2494_01134.
(6) Shikimate 3-phosphate <=> 5-O-(1-Carboxyvinyl)-3-phosphoshikimate. Phosphoenolpyruvate + Shikimate 3-phosphate <=> Orthophosphate + 5-O-(1-Carboxyvinyl)-3-phosphoshikimate (R03460, EC 2.5.1.19). Catalysed by 3-phosphoshikimate 1-carboxyvinyltransferase: BALAC2494_00435.
(7) 5-O-(1-Carboxyvinyl)-3-phosphoshikimate => Chorismate. 5-O-(1-Carboxyvinyl)-3-phosphoshikimate <=> Chorismate + Orthophosphate (R01714, EC 4.2.3.5). Catalysed by chorismate synthase: BALAC2494_01133.

## Reaction sequence 2
(1) Chorismate <=> Prephenate (R01715, EC 5.4.99.5). Catalysed by chorismate mutase: BALAC2494_01274; chorismate mutase / prephenate dehydratase: BALAC2494_00092.
(2) Prephenate => Phenylpyruvate. Prephenate <=> Phenylpyruvate + H2O + CO2 (R01373, EC 4.2.1.51). Catalysed by chorismate mutase / prephenate dehydratase: BALAC2494_00092.
(3) Phenylpyruvate <=> L-Phenylalanine. L-Phenylalanine + 2-Oxoglutarate <=> Phenylpyruvate + L-Glutamate (R00694, EC 2.6.1.1, 2.6.1.9). Catalysed by aspartate aminotransferase: BALAC2494_00822; histidinol-phosphate aminotransferase: BALAC2494_01489; aspartate aminotransferase: BALAC2494_00869.

## Reaction sequence 3
(1) Chorismate <=> Prephenate. Reaction R01715 (BALAC2494_01274, BALAC2494_00092), as in step 1 of reaction sequence 2.
(2) Prephenate <=> 3-(4-Hydroxyphenyl)pyruvate. Prephenate + NAD+ <=> 3-(4-Hydroxyphenyl)pyruvate + CO2 + NADH + H+ (R01728, EC 1.3.1.12). Catalysed by prephenate dehydrogenase: BALAC2494_00093.
(3) 3-(4-Hydroxyphenyl)pyruvate <=> L-Tyrosine. L-Tyrosine + 2-Oxoglutarate <=> 3-(4-Hydroxyphenyl)pyruvate + L-Glutamate (R00734, EC 2.6.1.1, 2.6.1.9). Catalysed by aspartate aminotransferase: BALAC2494_00822; histidinol-phosphate aminotransferase: BALAC2494_01489; aspartate aminotransferase: BALAC2494_00869.

## Further reactions
- Chorismate => Anthranilate. Chorismate + Ammonia <=> Anthranilate + Pyruvate + H2O (R00985, EC 4.1.3.27). Catalysed by anthranilate synthase component I: BALAC2494_00346.
- Chorismate => Anthranilate. Chorismate + L-Glutamine <=> Anthranilate + Pyruvate + L-Glutamate (R00986, EC 4.1.3.27). Catalysed by anthranilate synthase component I: BALAC2494_00346.
- Anthranilate <=> N-(5-Phospho-D-ribosyl)anthranilate. N-(5-Phospho-D-ribosyl)anthranilate + Diphosphate <=> Anthranilate + 5-Phospho-alpha-D-ribose 1-diphosphate (R01073, EC 2.4.2.18). Catalysed by anthranilate phosphoribosyltransferase: BALAC2494_00137.
- N-(5-Phospho-D-ribosyl)anthranilate <=> 1-(2-Carboxyphenylamino)-1-deoxy-D-ribulose 5-phosphate (R03509, EC 5.3.1.24). Catalysed by phosphoribosyl isomerase A: BALAC2494_01493.
- Indoleglycerol phosphate <=> L-Tryptophan. L-Serine + Indoleglycerol phosphate <=> L-Tryptophan + D-Glyceraldehyde 3-phosphate + H2O (R02722, EC 4.2.1.20). Catalysed by tryptophan synthase alpha chain: BALAC2494_00341; tryptophan synthase beta chain: BALAC2494_00342.
- L-Arogenate => L-Phenylalanine. L-Arogenate <=> L-Phenylalanine + H2O + CO2 (R00691, EC 4.2.1.51). Catalysed by chorismate mutase / prephenate dehydratase: BALAC2494_00092.
- Indoleglycerol phosphate <=> Indole. Indoleglycerol phosphate <=> Indole + D-Glyceraldehyde 3-phosphate (R02340, EC 4.2.1.20). Catalysed by tryptophan synthase alpha chain: BALAC2494_00341; tryptophan synthase beta chain: BALAC2494_00342.
- Indole => L-Tryptophan. L-Serine + Indole <=> L-Tryptophan + H2O (R00674, EC 4.2.1.20). Catalysed by tryptophan synthase alpha chain: BALAC2494_00341; tryptophan synthase beta chain: BALAC2494_00342.

The pathway described above: Phenylalanine, tyrosine and tryptophan biosynthesis - Bifidobacterium animalis subsp. lactis CNCM I-2494
KEGG pathway bnm00400
Class: Metabolism > Amino acid metabolism
